One carbon pool by folate in Maridesulfovibrio salexigens DSM 2638
Subsystem of KBase model GCF_000023445.1, a genome-scale metabolic model of Maridesulfovibrio salexigens DSM 2638. It holds 6 reactions and 4 genes.
The model file names no subsystems; reactions are grouped by the subsystem or pathway that their identifiers have in BiGG, VMH, KEGG or MetaCyc, so a group may be only a fragment of its pathway.

- NADP + 5-Methyltetrahydrofolate <=> NADPH + H+ + 5-10-Methylenetetrahydrofolate in the cytosol. 5-methyltetrahydrofolate:NADP+ oxidoreductase (EC 1.5.1.20), encoded by DESAL_RS11585 and DESAL_RS04065. KEGG R01224.
- NADP + 5-10-Methylenetetrahydrofolate <=> NADPH + 5-10-Methenyltetrahydrofolate in the cytosol. 5,10-methylenetetrahydrofolate:NADP+ oxidoreductase (EC 1.5.1.5), encoded by DESAL_RS17470. KEGG R01220.
- H2O + 5-10-Methenyltetrahydrofolate <=> H+ + 10-Formyltetrahydrofolate in the cytosol. 5,10-Methenyltetrahydrofolate 5-hydrolase(decyclizing) (EC 3.5.4.9), encoded by DESAL_RS17470. KEGG R01655.
- NAD + 5-Methyltetrahydrofolate <=> NADH + H+ + 5-10-Methylenetetrahydrofolate in the cytosol. 5-methyltetrahydrofolate:NAD+ oxidoreductase (EC 1.5.1.20), encoded by DESAL_RS11585 and DESAL_RS04065. KEGG R07168.
- ATP + 5-Formyltetrahydrofolate => ADP + Phosphate + 5-10-Methenyltetrahydrofolate in the cytosol. 5-Formyltetrahydrofolate cyclo-ligase (ADP-forming) (EC 6.3.3.2), encoded by DESAL_RS18920. KEGG R02301.
- NADPH + H+ + Dihydrofolate => NADP + Tetrahydrofolate in the cytosol. 5,6,7,8-Tetrahydrofolate:NADP+ oxidoreductase (EC 1.5.1.3), no gene assigned. KEGG R00939.